ArabidopsisCoreModel (emilpaulitz/PCM): terpenoid backbone biosynthesis,
Organism: an organism or community that the file does not name
4 reactions and 1 gene.

- 3 H+ + 3 NADPH + Geranylgeranyl_diphosphate → 3 NADP+ + [PR010401] Phytyl_diphosphate in the chloroplast. geranylgeranyl reductase (EC 1.3.1.83), encoded by At1g74470.
- 3 H+ + [PR0101] Isopentenyl_diphosphate + Geranylgeranyl_diphosphate → Diphosphate, Pyrophosphate + all-trans-Pentaprenyl diphosphate in the chloroplast. geranylgeranyl-diphosphate:isopentenyl-diphosphate transtransferase (EC 2.5.1.81), no gene assigned. Imported from aragem model, gpr from Uniprot
- Dimethylallyl_diphosphate → Diphosphate, Pyrophosphate + Isoprene in the chloroplast. dimethylallyl-diphosphate diphosphate-lyase (isoprene-forming) (EC 4.2.3.27), no gene assigned. Evidence and GPR from Uniprot or BRENDA
- 3 H+ + 2 [PR0101] Isopentenyl_diphosphate + Geranylgeranyl_diphosphate → 2 Diphosphate, Pyrophosphate + all-trans-Hexaprenyl diphosphate in the chloroplast. geranylgeranyl-diphosphate:isopentenyl-diphosphate transferase (adding 2 isopentenyl units) (EC 2.5.1.82), no gene assigned. Evidence and GPR from Uniprot or BRENDA